One subsystem of 273121.8 (emmamglass/PATHGENN), a genome-scale metabolic model of Wolinella succinogenes DSM 1740: 12 reactions and 13 genes.
The model file names no subsystems; reactions are grouped by the subsystem or pathway that their identifiers have in BiGG, VMH, KEGG or MetaCyc, so a group may be only a fragment of its pathway.
The model names genes by KEGG entries, such as wsu:WS1678. These are probably homologs, not this organism's own genes.

1. Nicotinamide ribonucleotide phosphohydrolase, EC 3.1.3.5
   Nicotinamide ribonucleotide + H2O <=> Phosphate + N-Ribosylnicotinamide  (cytosol)
   Genes: wsu:WS1678 or bih:BIP78_1623 or mdv:C5Q96_06450

2. N-Ribosylnicotinamide:orthophosphate ribosyltransferase, EC 2.4.2.1
   N-Ribosylnicotinamide + Phosphate <=> Nicotinamide + H+ + Ribose 1-phosphate  (cytosol)
   Genes: apv:Apar_0977

3. Nicotinate D-ribonucleoside:orthophosphate ribosyltransferase, EC 2.4.2.1
   Nicotinate D-ribonucleoside + Phosphate <=> Niacin + H+ + Ribose 1-phosphate  (cytosol)
   Genes: apv:Apar_0977

4. Nicotinate Phosphoribosyltransferase, EC 2.4.2.11
   PPi + Nicotinate ribonucleotide <=> PRPP + Niacin  (cytosol)
   Genes: aaxa:NCTC10138_01451

5. L-Aspartate Oxidase, EC 1.4.3.16
   O2 + L-Aspartate => Iminoaspartate + H2O2  (cytosol)
   Genes: wsu:WS1604

6. Quinolinate Synthase, EC 2.5.1.72
   Glycerone-phosphate + Iminoaspartate => 2 H2O + Phosphate + H+ + Quinolinate  (cytosol)
   Genes: saga:M5M_19155 or wsu:WS1274

7. Rxnbwi-19.X, EC 2.7.1.23
   ATP + NAD <=> NADP + ADP + H+  (cytosol)
   Genes: wsu:WS1623

8. Nicotinamide-D-ribonucleotide amidohydrolase, EC 3.5.1.42
   H2O + Nicotinamide ribonucleotide <=> NH3 + Nicotinate ribonucleotide  (cytosol)
   Genes: wsu:WS0174 or llu:AKJ09_03475

9. Nicotinate D-ribonucleotide phosphohydrolase, EC 3.1.3.5
   Nicotinate ribonucleotide + H2O => Phosphate + Nicotinate D-ribonucleoside  (cytosol)
   Genes: wsu:WS1678 or bih:BIP78_1623 or mdv:C5Q96_06450

10. Atp:Nicotinamide-Nucleotide Adenylyltransferase, Nucleus, EC 2.7.7.1, 2.7.7.18
   ATP + Nicotinate ribonucleotide => PPi + Deamido-NAD  (cytosol)
   Genes: wsu:WS0670

11. Nad(+) Synthetase, EC 6.3.1.5, 6.3.5.1
   Deamido-NAD + ATP + NH3 => NAD + PPi + AMP + 2 H+  (cytosol)
   Genes: wsu:WS0206

12. Atp:Nicotinamide-Nucleotide Adenylyltransferase, Nucleus, EC 2.7.7.1, 2.7.7.18
   ATP + Nicotinamide ribonucleotide <=> NAD + PPi  (cytosol)
   Genes: wsu:WS0670

Genes: apv:Apar_0977, wsu:WS1678, bih:BIP78_1623, mdv:C5Q96_06450, wsu:WS1604, wsu:WS1623, wsu:WS0174, llu:AKJ09_03475, saga:M5M_19155, wsu:WS1274, wsu:WS0206, aaxa:NCTC10138_01451, wsu:WS0670

Subsystem: Nicotinate and nicotinamide metabolism